Nucleotide Salvage Pathway in Limosilactobacillus reuteri
Subsystem of Lreu_LR17 (Lactobacillus_reuteri_MM41A_GEM), a genome-scale metabolic model of Limosilactobacillus reuteri. It holds 89 reactions and 74 genes.
The model file names no subsystems; reactions are grouped by the subsystem or pathway that their identifiers have in BiGG, VMH, KEGG or MetaCyc, so a group may be only a fragment of its pathway.

reaction | equation | compartment | EC | gene rule | PMID
ADK1: Adenylate kinase | AMP + ATP <-> 2 ADP | cytosol | 2.7.4.3 | DKZ25_01715 | -
ADK3: Adentylate kinase (GTP) | AMP + GTP <-> ADP + GDP | cytosol | 2.7.4.10, 2.7.4.4 | DKZ25_01715 | -
ADK4: Adentylate kinase (ITP) | AMP + ITP <-> ADP + IDP | cytosol | - | DKZ25_01715 | -
ADPRDP: ADPribose diphosphatase | ADPribose + H2O -> AMP + 2 H+ + Alpha-D-Ribose 5-phosphate | cytosol | 3.6.1.13 | (DKZ25_02790 or LLMG_RS10755_missing) or (lp_1790_missing or lp_2762_missing or DKZ25_02790) | -
AP4AS: Ap4A synthetase | 2 ATP + H+ -> P1,P4-Bis(5'-adenosyl) tetraphosphate + Diphosphate | cytosol | 2.7.7.- | DKZ25_07620 | -
AP4AH: bis(5'-nucleosyl)-tetraphosphatase | P1,P4-Bis(5'-adenosyl) tetraphosphate + H2O -> 2 ADP + 2 H+ | cytosol | 3.6.1.41 | DKZ25_10920 | -
CSND: Cytosine deaminase | Cytosine + H2O + H+ -> Ammonium + Uracil | cytosol | 3.5.4.1 | DKZ25_04795 or DKZ25_07685 | -
DURADx: Dihydrouracil dehydrogenase (NAD) | 5,6-dihydrouracil + Nicotinamide adenine dinucleotide <-> H+ + Nicotinamide adenine dinucleotide - reduced + Uracil | cytosol | 1.3.1.1 | DKZ25_08485 and DKZ25_08480 | -
DURIPP: Deoxyuridine phosphorylase | Deoxyuridine + Phosphate <-> 2-Deoxy-D-ribose 1-phosphate + Uracil | cytosol | 2.4.2.1, 2.4.2.2, 2.4.2.3, 2.4.2.4 | DKZ25_06355 or DKZ25_06360 | -
PUNP2: Purine-nucleoside phosphorylase (Deoxyadenosine) | Deoxyadenosine + Phosphate <-> 2-Deoxy-D-ribose 1-phosphate + Adenine | cytosol | 2.4.2.1 | DKZ25_06360 | -
PUNP4: Purine-nucleoside phosphorylase (Deoxyguanosine) | Deoxyguanosine + Phosphate <-> 2-Deoxy-D-ribose 1-phosphate + Guanine | cytosol | 2.4.2.1, 2.4.2.4 | b2407_missing or DKZ25_06360 | -
PUNP6: Purine-nucleoside phosphorylase (Deoxyinosine) | Deoxyinosine + Phosphate <-> 2-Deoxy-D-ribose 1-phosphate + Hypoxanthine | cytosol | 2.4.2.1, 2.4.2.4 | DKZ25_06360 or b2407_missing | -
TMDPP: Thymidine phosphorylase | Phosphate + Thymidine <-> 2-Deoxy-D-ribose 1-phosphate + Thymine | cytosol | 2.4.2.2, 2.4.2.4 | DKZ25_06355 | -
HXPRT: Hypoxanthine phosphoribosyltransferase (Hypoxanthine) | Hypoxanthine + 5-Phospho-alpha-D-ribose 1-diphosphate -> IMP + Diphosphate | cytosol | 2.4.2.8 | (LLMG_RS05050_missing or DKZ25_07640) or (b0238_missing or DKZ25_08590) | -
NTD11: 5'-nucleotidase (IMP) | H2O + IMP -> Inosine + Phosphate | cytosol | 3.1.3.5, 3.1.3.99 | DKZ25_10495 | -
INSH: Inosine hydrolase | H2O + Inosine -> Hypoxanthine + D-Ribose | cytosol | 3.2.2.1, 3.2.2.2, 3.2.2.8 | DKZ25_10815 or lp_2825_missing or DKZ25_09345 | -
PUNP5: Purine-nucleoside phosphorylase (Inosine) | Inosine + Phosphate <-> Hypoxanthine + Alpha-D-Ribose 1-phosphate | cytosol | 2.4.2.1, 2.4.2.15 | b2407_missing or DKZ25_06360 | -
PUNP1: Purine-nucleoside phosphorylase (Adenosine) | Adenosine + Phosphate <-> Adenine + Alpha-D-Ribose 1-phosphate | cytosol | 2.4.2.1 | DKZ25_06360 | -
ADPT: Adenine phosphoribosyltransferase | Adenine + 5-Phospho-alpha-D-ribose 1-diphosphate -> AMP + Diphosphate | cytosol | 2.4.2.7, 2.4.2.8 | DKZ25_03090 or (DKZ25_07640 or DKZ25_08590) | -
PUNP3: Purine-nucleoside phosphorylase (Guanosine) | Guanosine + Phosphate <-> Guanine + Alpha-D-Ribose 1-phosphate | cytosol | 2.4.2.1, 2.4.2.15 | b2407_missing or DKZ25_06360 | -
GUAPRT: Guanine phosphoribosyltransferase | Guanine + 5-Phospho-alpha-D-ribose 1-diphosphate -> GMP + Diphosphate | cytosol | 2.4.2.22, 2.4.2.7, 2.4.2.8 | (LLMG_RS05050_missing or DKZ25_07640) or (DKZ25_08590 or b0238_missing) | -
GK1: Guanylate kinase (GMP:ATP) | ATP + GMP <-> ADP + GDP | cytosol | 2.7.4.8 | DKZ25_01475 or DKZ25_08840 | -
NTD9: 5'-nucleotidase (GMP) | GMP + H2O -> Guanosine + Phosphate | cytosol | 3.1.3.5 | (b2361_missing or b2744_missing or b3399_missing or DKZ25_10375) or DKZ25_10495 | -
PUNP7: Purine-nucleoside phosphorylase (Xanthosine) | Phosphate + Xanthosine <-> Alpha-D-Ribose 1-phosphate + Xanthine | cytosol | 2.4.2.-, 2.4.2.1 | DKZ25_06360 | -
PYNP2r: pyrimidine-nucleoside phosphorylase (uracil) | Phosphate + Uridine <-> Alpha-D-Ribose 1-phosphate + Uracil | cytosol | 2.4.2.2, 2.4.2.3 | DKZ25_06355 | -
UPPRT: Uracil phosphoribosyltransferase | 5-Phospho-alpha-D-ribose 1-diphosphate + Uracil -> Diphosphate + UMP | cytosol | 2.4.2.9 | DKZ25_06920 | -
NTD2: 5'-nucleotidase (UMP) | H2O + UMP -> Phosphate + Uridine | cytosol | 3.1.3.5 | (b4374_missing or b2744_missing or DKZ25_10375) or DKZ25_10495 | -
URIK1: Uridine kinase  ATPUridine | ATP + Uridine -> ADP + H+ + UMP | cytosol | 2.7.1.213, 2.7.1.48 | DKZ25_00970 | -
UMPK: UMP kinase | ATP + UMP -> ADP + UDP | cytosol | 2.7.4.14, 2.7.4.22, 2.7.4.4 | DKZ25_04065 or DKZ25_03160 | -
URIK2: Uridine kinase (GTP:Uridine) | GTP + Uridine -> GDP + H+ + UMP | cytosol | 2.7.1.48 | DKZ25_00970 | -
XPPT: Xanthine phosphoribosyltransferase | 5-Phospho-alpha-D-ribose 1-diphosphate + Xanthine -> Diphosphate + Xanthosine 5'-phosphate | cytosol | 2.4.2.22, 2.4.2.8 | DKZ25_01790 | -
NTD10: 5'-nucleotidase (XMP) | H2O + Xanthosine 5'-phosphate -> Phosphate + Xanthosine | cytosol | 3.1.3.5 | DKZ25_10495 | -
XTSNH: Xanthosine hydrolase | H2O + Xanthosine -> D-Ribose + Xanthine | cytosol | 3.2.2.1 | DKZ25_10815 or lp_2825_missing or DKZ25_09345 | -
CYTK1: Cytidylate kinase (CMP) | ATP + CMP <-> ADP + CDP | cytosol | 2.7.4.14, 2.7.4.25 | DKZ25_04065 | -
NDPK3: Nucleoside-diphosphate kinase (ATP:CDP) | ATP + CDP <-> ADP + CTP | cytosol | 2.7.4.6 | DKZ25_09270 or (DKZ25_06040 or DKZ25_01715) | -
NTP5: Nucleoside-triphosphatase (CTP) | CTP + H2O -> CDP + H+ + Phosphate | cytosol | 3.6.1.15, 3.6.1.5 | DKZ25_01515 | -
RNDR3: Ribonucleoside-diphosphate reductase (CDP) | CDP + Reduced thioredoxin -> DCDP + H2O + Oxidized thioredoxin | cytosol | 1.17.4.1 | DKZ25_04785 and DKZ25_04780 | -
CYTK2: Cytidylate kinase (dCMP) | ATP + DCMP <-> ADP + DCDP | cytosol | 2.7.4.13, 2.7.4.14, 2.7.4.25 | DKZ25_04065 | -
NDPK7: Nucleoside-diphosphate kinase (ATP:dCDP) | ATP + DCDP <-> ADP + DCTP | cytosol | 2.7.4.6 | DKZ25_01715 or DKZ25_06040 | -
RNDR3b: Ribonucleoside-diphosphate reductase (CDP) (glutaredoxin) | CDP + Glutaredoxin (reduced) -> DCDP + Glutaredoxin (oxidized) + H2O | cytosol | - | (DKZ25_04780 and DKZ25_04785 and b1064_missing) or (b0849_missing and DKZ25_04780 and DKZ25_04785) or (DKZ25_04780 and DKZ25_04785 and b3610_missing) or (DKZ25_04780 and DKZ25_04785 and b1654_missing) | -
RNTR3: Ribonucleoside triphosphate reductase  CTP | CTP + Reduced thioredoxin -> DCTP + H2O + Oxidized thioredoxin | cytosol | 1.17.4.2 | ((LLMG_RS07755_missing or DKZ25_08445) or (DKZ25_02605 or DKZ25_08445)) or (DKZ25_08445 or LAR_RS04890_missing or DKZ25_02605) | -
RNTR3c2: Ribonucleoside-triphosphate reductase (CTP) (flavodoxin) | CTP + 2 Flavodoxin reduced + 2 H+ -> DCTP + 2 Flavodoxin semi oxidized + H2O | cytosol | - | (b2895_missing and DKZ25_08445) or (DKZ25_08445 and b3924_missing and b0684_missing and DKZ25_08450) or (DKZ25_08445 and b3924_missing and b2895_missing and DKZ25_08450) or (b0684_missing and DKZ25_08445) | -
DADK: Deoxyadenylate kinase | ATP + DAMP <-> ADP + DADP | cytosol | 2.7.4.11, 2.7.4.13, 2.7.4.3 | DKZ25_01715 | -
NDPK8: Nucleoside-diphosphate kinase (ATP:dADP) | ATP + DADP <-> ADP + DATP | cytosol | 2.7.4.6 | DKZ25_01715 or DKZ25_06040 | -
DGK1: Deoxyguanylate kinase (dGMP:ATP) | ATP + DGMP <-> ADP + DGDP | cytosol | 2.7.4.12, 2.7.4.13, 2.7.4.8 | DKZ25_01475 | -
NDPK5: Nucleoside-diphosphate kinase (ATP:dGDP) | ATP + DGDP <-> ADP + DGTP | cytosol | 2.7.4.6 | DKZ25_01715 or DKZ25_06040 | -
MSAR: Malonic semialdehyde reductase | H+ + Malonate semialdehyde + Nicotinamide adenine dinucleotide phosphate - reduced -> 3-Hydroxypropanoate + Nicotinamide adenine dinucleotide phosphate | cytosol | 1.1.1.-, 1.1.1.298 | b1008_missing or DKZ25_03080 | -
NDPK1: Nucleoside-diphosphate kinase (ATP:GDP) | ATP + GDP <-> ADP + GTP | cytosol | 2.7.4.6 | DKZ25_09270 or (DKZ25_01715 or DKZ25_06040) | -
NDPK2: Nucleoside-diphosphate kinase (ATP:UDP) | ATP + UDP <-> ADP + UTP | cytosol | 2.7.4.6 | DKZ25_01715 or DKZ25_06040 | -
RNTR4: Ribonucleoside triphosphate reductase  UTP | Reduced thioredoxin + UTP -> DUTP + H2O + Oxidized thioredoxin | cytosol | 1.17.4.2 | ((LLMG_RS07755_missing or DKZ25_08445) or (DKZ25_02605 or DKZ25_08445)) or (DKZ25_08445 or LAR_RS04890_missing or DKZ25_02605) | -
DUTPDP: DUTP diphosphatase | DUTP + H2O -> DUMP + H+ + Diphosphate | cytosol | 3.6.1.-, 3.6.1.23, 3.6.1.9 | LLMG_RS04195_missing or DKZ25_04660 | -
NTD1: 5'-nucleotidase (dUMP) | DUMP + H2O -> Deoxyuridine + Phosphate | cytosol | 3.1.3.5, 3.1.3.89 | DKZ25_10495 | -
DURIK1: Deoxyuridine kinase (ATP:Deoxyuridine) | ATP + Deoxyuridine -> ADP + DUMP + H+ | cytosol | 2.7.1.145, 2.7.1.21 | DKZ25_06945 | -
TMDS: Thymidylate synthase | DUMP + 5,10-Methylenetetrahydrofolate -> 7,8-Dihydrofolate + DTMP | cytosol | 2.1.1.45 | DKZ25_04100 | -
DTMPK: DTMP kinase | ATP + DTMP <-> ADP + DTDP | cytosol | 2.7.4.12, 2.7.4.13, 2.7.4.9 | DKZ25_04825 | -
NDPK4: Nucleoside-diphosphate kinase (ATP:dTDP) | ATP + DTDP <-> ADP + DTTP | cytosol | 2.7.4.6 | DKZ25_01715 or DKZ25_06040 | -
NTD5: 5'-nucleotidase (dTMP) | DTMP + H2O -> Phosphate + Thymidine | cytosol | 3.1.3.35, 3.1.3.5, 3.1.3.89 | DKZ25_10495 | -
TMDK1: Thymidine kinase (ATP:thymidine) | ATP + Thymidine -> ADP + DTMP + H+ | cytosol | 2.7.1.145, 2.7.1.21 | DKZ25_06945 | -
URIDK2r: Uridylate kinase (dUMP) | ATP + DUMP -> ADP + DUDP | cytosol | 2.7.4.13, 2.7.4.4, 2.7.4.9 | DKZ25_03160 or DKZ25_04065 | -
NDPK6: Nucleoside-diphosphate kinase (ATP:dUDP) | ATP + DUDP <-> ADP + DUTP | cytosol | 2.7.4.6 | DKZ25_01715 or DKZ25_06040 | -
RNTR4c2: Ribonucleoside-triphosphate reductase (UTP) (flavodoxin) | 2 Flavodoxin reduced + 2 H+ + UTP -> DUTP + 2 Flavodoxin semi oxidized + H2O | cytosol | - | (b0684_missing and DKZ25_08445) or (DKZ25_08445 and b3924_missing and b0684_missing and DKZ25_08450) or (DKZ25_08445 and b3924_missing and b2895_missing and DKZ25_08450) or (b2895_missing and DKZ25_08445) | -
NNATr: Nicotinate-nucleotide adenylyltransferase | ATP + H+ + Nicotinate D-ribonucleotide -> Deamino-NAD+ + Diphosphate | cytosol | 2.7.7.1, 2.7.7.18 | LLMG_RS01240_missing or DKZ25_00870 | -
NTD3: 5'-nucleotidase (dCMP) | DCMP + H2O -> Deoxycytidine + Phosphate | cytosol | 3.1.3.5, 3.1.3.89 | DKZ25_10495 | -
DCYTD: deoxycytidine deaminase | Deoxycytidine + H2O + H+ -> Deoxyuridine + Ammonium | cytosol | 3.5.4.5 | DKZ25_03005 | -
NTD4: 5'-nucleotidase (CMP) | CMP + H2O -> Cytidine + Phosphate | cytosol | 3.1.3.5, 3.1.3.91 | (b2744_missing or DKZ25_10375) or DKZ25_10495 | -
CYTD: cytidine deaminase | Cytidine + H2O + H+ -> Ammonium + Uridine | cytosol | 3.5.4.5 | DKZ25_03005 | -
CYTDK1: ATP:cytidine 5'-phosphotransferase | ATP + Cytidine -> ADP + CMP + H+ | cytosol | 2.7.1.213, 2.7.1.48 | DKZ25_00970 | -
CYTDK2: Cytidine kinase (GTP) | Cytidine + GTP -> CMP + GDP + H+ | cytosol | 2.7.1.213, 2.7.1.48 | DKZ25_00970 | -
NTD6: 5'-nucleotidase (dAMP) | DAMP + H2O -> Deoxyadenosine + Phosphate | cytosol | 3.1.3.5, 3.1.3.89 | DKZ25_10495 | -
DADA: Deoxyadenosine deaminase | Deoxyadenosine + H2O + H+ -> Deoxyinosine + Ammonium | cytosol | 3.5.4.4 | DKZ25_04795 | -
NTD7: 5'-nucleotidase (AMP) | AMP + H2O -> Adenosine + Phosphate | cytosol | 3.1.3.5 | (b3399_missing or b2744_missing or b2361_missing or DKZ25_10375) or DKZ25_10495 | -
ADA: Adenosine deaminase | Adenosine + H2O + H+ -> Inosine + Ammonium | cytosol | 3.5.4.4 | DKZ25_04795 or LLMG_RS01565_missing | -
ADNK1: Adenosine kinase | Adenosine + ATP -> ADP + AMP + H+ | cytosol | 2.7.1.20, 2.7.1.74 | DKZ25_01715 | -
NTD8: 5'-nucleotidase (dGMP) | DGMP + H2O -> Deoxyguanosine + Phosphate | cytosol | 3.1.3.5, 3.1.3.89 | DKZ25_10495 | -
NTP10: Nucleoside-triphosphatase (ITP) | H2O + ITP -> H+ + IDP + Phosphate | cytosol | 3.6.1.-, 3.6.1.5 | DKZ25_01515 or b4394_missing | -
NTP3: Nucleoside-triphosphatase (GTP) | GTP + H2O -> GDP + H+ + Phosphate | cytosol | 3.6.1.15, 3.6.1.5, 3.6.5.1, 3.6.5.2, 3.6.5.3, 3.6.5.4, 3.6.5.5, 3.6.5.6 | b3590_missing or b2918_missing or b4352_missing or DKZ25_01515 or b2727_missing or b2173_missing or DKZ25_10050 | -
NTPP10: Nucleoside triphosphate pyrophosphorylase (ditp) | DITP(4-) + H2O -> DIMP + H+ + Diphosphate | cytosol | 3.6.1.-, 3.6.1.66 | DKZ25_05345 | -
NTPP11: Nucleoside triphosphate pyrophosphorylase (xtp) | H2O + XTP -> H+ + Diphosphate + Xanthosine 5'-phosphate | cytosol | 3.6.1.-, 3.6.1.66 | DKZ25_05345 | -
NTPP9: Nucleoside triphosphate pyrophosphorylase (itp) | H2O + ITP -> H+ + IMP + Diphosphate | cytosol | 3.6.1.-, 3.6.1.8, 3.6.1.9 | DKZ25_05345 | -
RNDR1: Ribonucleoside-diphosphate reductase (ADP) | ADP + Reduced thioredoxin -> DADP + H2O + Oxidized thioredoxin | cytosol | 1.17.4.1 | (DKZ25_04780 and DKZ25_04785 and DKZ25_05330) or (DKZ25_04780 and DKZ25_04785 and DKZ25_00785) or (DKZ25_04780 and DKZ25_04785 and DKZ25_02285) | -
RNDR1b: Ribonucleoside-diphosphate reductase (ADP) (glutaredoxin) | ADP + Glutaredoxin (reduced) -> DADP + Glutaredoxin (oxidized) + H2O | cytosol | - | (b0849_missing and DKZ25_04780 and DKZ25_04785) or (DKZ25_04780 and DKZ25_04785 and b1064_missing) or (DKZ25_04780 and DKZ25_04785 and b3610_missing) or (DKZ25_04780 and DKZ25_04785 and b1654_missing) | -
RNDR2: Ribonucleoside-diphosphate reductase (GDP) | GDP + Reduced thioredoxin -> DGDP + H2O + Oxidized thioredoxin | cytosol | 1.17.4.1 | DKZ25_04785 and DKZ25_04780 | -
RNDR2b: Ribonucleoside-diphosphate reductase (GDP) (glutaredoxin) | GDP + Glutaredoxin (reduced) -> DGDP + Glutaredoxin (oxidized) + H2O | cytosol | - | (DKZ25_04780 and DKZ25_04785 and b1654_missing) or (b0849_missing and DKZ25_04780 and DKZ25_04785) or (DKZ25_04780 and DKZ25_04785 and b1064_missing) or (DKZ25_04780 and DKZ25_04785 and b3610_missing) | -
RNDR4: Ribonucleoside-diphosphate reductase (UDP) | Reduced thioredoxin + UDP -> DUDP + H2O + Oxidized thioredoxin | cytosol | 1.17.4.1 | (DKZ25_04780 and DKZ25_04785 and DKZ25_05330) or (DKZ25_04780 and DKZ25_04785 and DKZ25_00785) or (DKZ25_04780 and DKZ25_04785 and DKZ25_02285) | -
RNDR4b: Ribonucleoside-diphosphate reductase (UDP) (glutaredoxin) | Glutaredoxin (reduced) + UDP -> DUDP + Glutaredoxin (oxidized) + H2O | cytosol | - | (DKZ25_04780 and DKZ25_04785 and b1654_missing) or (b0849_missing and DKZ25_04780 and DKZ25_04785) or (DKZ25_04780 and DKZ25_04785 and b3610_missing) or (DKZ25_04780 and DKZ25_04785 and b1064_missing) | -
RNTR1: Ribonucleoside triphosphate reductase  ATP | ATP + Reduced thioredoxin -> DATP + H2O + Oxidized thioredoxin | cytosol | 1.17.4.2 | ((LLMG_RS07755_missing or DKZ25_08445) or (DKZ25_02605 or DKZ25_08445)) or (DKZ25_08445 or LAR_RS04890_missing or DKZ25_02605) | -
RNTR1c2: Ribonucleoside-triphosphate reductase (ATP) (flavodoxin) | ATP + 2 Flavodoxin reduced + 2 H+ -> DATP + 2 Flavodoxin semi oxidized + H2O | cytosol | - | (b0684_missing and DKZ25_08445) or (DKZ25_08445 and b3924_missing and b0684_missing and DKZ25_08450) or (DKZ25_08445 and b3924_missing and b2895_missing and DKZ25_08450) or (b2895_missing and DKZ25_08445) | -
RNTR2: Ribonucleoside triphosphate reductase  GTP | GTP + Reduced thioredoxin -> DGTP + H2O + Oxidized thioredoxin | cytosol | 1.17.4.2 | ((LLMG_RS07755_missing or DKZ25_08445) or (DKZ25_02605 or DKZ25_08445)) or (DKZ25_08445 or LAR_RS04890_missing or DKZ25_02605) | -
RNTR2c2: Ribonucleoside-triphosphate reductase (GTP) (flavodoxin) | 2 Flavodoxin reduced + GTP + 2 H+ -> DGTP + 2 Flavodoxin semi oxidized + H2O | cytosol | - | (DKZ25_08445 and b3924_missing and b0684_missing and DKZ25_08450) or (DKZ25_08445 and b3924_missing and b2895_missing and DKZ25_08450) or (b2895_missing and DKZ25_08445) or (b0684_missing and DKZ25_08445) | -

Genes: DKZ25_04795, LLMG_RS01565_missing, DKZ25_01715, DKZ25_02790, LLMG_RS10755_missing, lp_1790_missing, lp_2762_missing, DKZ25_03090, DKZ25_07640, DKZ25_08590, DKZ25_10920, DKZ25_07620, DKZ25_07685, DKZ25_03005, DKZ25_00970, DKZ25_04065, DKZ25_01475, DKZ25_04825, DKZ25_08485, DKZ25_08480, DKZ25_06945, DKZ25_06355, DKZ25_06360, LLMG_RS04195_missing, DKZ25_04660, DKZ25_08840, LLMG_RS05050_missing, b0238_missing, DKZ25_10815, lp_2825_missing, DKZ25_09345, b1008_missing, DKZ25_03080, DKZ25_09270, DKZ25_06040, LLMG_RS01240_missing, DKZ25_00870, DKZ25_10495, b4374_missing, b2744_missing, DKZ25_10375, b3399_missing, b2361_missing, DKZ25_01515, b4394_missing, b3590_missing, b2918_missing, b4352_missing, b2727_missing, b2173_missing, DKZ25_10050, DKZ25_05345, b2407_missing, DKZ25_04780, DKZ25_04785, DKZ25_05330, DKZ25_00785, DKZ25_02285, b0849_missing, b1064_missing, b3610_missing, b1654_missing, LLMG_RS07755_missing, DKZ25_08445, DKZ25_02605, LAR_RS04890_missing, b0684_missing, b3924_missing, DKZ25_08450, b2895_missing, DKZ25_04100, DKZ25_03160, DKZ25_06920, DKZ25_01790